Brevundimonas-naejangsanensis (paromita98/RECONSTRUCTION-OF-GENOME-SCALE-METABOLIC-MODEL): glucosinolate biosynthesis from tetrahomomethionine
Organism: Brevundimonas naejangsanensis
7 reactions and 6 genes.

- H2O + L-Cysteine => H+ + Pyruvate + NH3 + H2S in the cytosol. L-Cysteine hydrogen-sulfide-lyase (deaminating; pyruvate-forming) (EC 4.4.1.1, 4.2.1.15), encoded by NZ_CP032707_1_117154_118422 or NZ_CP032707_1_2207085_2208209 or NZ_CP032707_1_2831237_2832364 or NZ_CP032707_1_457311_458441 or NZ_CP032707_1_954593_955837. KEGG R00782; MetaNetX MNXR96994.
- H2O + L-Cystine <=> Pyruvate + NH3 + Thiocysteine in the cytosol. L-Cystine L-Cysteine-lyase (deaminating) (EC 4.4.1.1, 4.2.1.15), encoded by NZ_CP032707_1_117154_118422 or NZ_CP032707_1_2207085_2208209 or NZ_CP032707_1_2831237_2832364 or NZ_CP032707_1_457311_458441 or NZ_CP032707_1_954593_955837. KEGG R02408; MetaNetX MNXR96943.
- H2O + Cystathionine => Pyruvate + NH3 + Homocysteine in the cytosol. Cystathionine L-homocysteine-lyase (deaminating) (EC 4.4.1.13, 4.4.1.6, 4.4.1.8), encoded by NZ_CP032707_1_2831285_2832376.
- H2O + Selenocystathionine => Pyruvate + NH3 + Selenohomocysteine in the cytosol. Selenocystathionine L-homocysteine-lyase (deaminating) (EC 4.4.1.13, 4.4.1.6, 4.4.1.8), encoded by NZ_CP032707_1_2831285_2832376. KEGG R04941; MetaNetX MNXR104316.
- H2O + H+ + S-Alkyl-L-cysteine => Pyruvate + NH3 + Alkyl thiol in the cytosol. S-Alkyl-L-cysteine alkylthiol-lyase (deaminating) (EC 4.4.1.13, 4.4.1.6, 4.4.1.8), encoded by NZ_CP032707_1_2831285_2832376. KEGG R02953; MetaNetX MNXR107849.
- H2O + H+ + S-Aryl-L-cysteine => Pyruvate + NH3 + RSH in the cytosol. RS-CH2-CH(NH3+)COO- thiol-lyase (deaminating) (EC 4.4.1.13, 4.4.1.6, 4.4.1.8), encoded by NZ_CP032707_1_2831285_2832376. KEGG R03528; MetaNetX MNXR108231.
- H2O + (2R)-2-azaniumyl-4-{[(2R)-2-azaniumyl-2-carboxylatoethyl]sulfanyl}butanoate => Pyruvate + NH3 + Homocysteine in the cytosol. L-cystathionine L-homocysteine-lyase (deaminating; pyruvate-forming) (EC 4.4.1.13, 4.4.1.6, 4.4.1.8), encoded by NZ_CP032707_1_2831285_2832376.